4-amino-2-methyl-5-diphosphomethylpyrimidine biosynthesis II in an organism or community that the file does not name
Subsystem of UTI89 (PaulineGHG/aucomana), a genome-scale metabolic model of an organism or community that the file does not name. It holds 5 reactions and 5 genes.

- ATP + pyridoxine => H+ + ADP + pyridoxine 5'-phosphate in the cytosol. pyridoxamine kinase, encoded by (UTI89_C1827) or (UTI89_C2752).
- dioxygen + pyridoxine 5'-phosphate => hydrogen peroxide + pyridoxal 5'-phosphate in the cytosol. pyridoxamine 5'-phosphate oxidase, encoded by UTI89_C1829.
- 5-phospho-β-D-ribosylamine + L-glutamate + diphosphate <=> 5-phospho-α-D-ribose 1-diphosphate + L-glutamine + H2O in the cytosol. amidophosphoribosyltransferase = PRPP amidotransferase, encoded by UTI89_C2596.
- pyridoxal + ATP => pyridoxal 5'-phosphate + H+ + ADP in the cytosol. pyridoxamine kinase, encoded by (UTI89_C1827) or (UTI89_C2752).
- 4-amino-2-methyl-5-(phosphooxymethyl)pyrimidine + ATP => 4-amino-2-methyl-5-(diphosphooxymethyl)pyrimidine + ADP in the cytosol. phosphomethylpyrimidine kinase, encoded by UTI89_C2377.